One subsystem of AGORA2 Bacillus cereus BAG1O 1, a genome-scale metabolic model of Bacillus cereus BAG1O 1, version 2.01: 80 reactions and 68 genes.

reaction | equation | compartment | EC | gene rule | PMID
dTDP-4-amino-4,6-dideoxy-D-glucose ammonia-lyase(dTDP-3-oxo-4,6-dideoxy-D-glucose-forming) | dTDP-4-amino-4,6-dideoxy-D-galactose <-> dTDP-3-oxo-4,6-dideoxy-D-glucose + Ammonium | cytosol | - | IC7_RS16715 or WP_000960301.1 or WP_001225454.1 | -
R07384 | CMP + 2 proton + Plasmenylethanolamine <-> 1-Alkenyl-2-acylglycerol + CDP-ethanolamine(1-) | cytosol | - | WP_000893066.1 or IC7_RS04770 | -
Plasmenylethanolamine ethanolamine phosphohydrolase | Water + Plasmenylethanolamine <-> 1-Alkenyl-2-acylglycerol + O-phosphonatoethanaminium(1-) | cytosol | - | WP_000730988.1 | -
CDP-glycerol polyglycerophosphate glycerophosphotransferase | N-Acetyl-beta-D-mannosaminyl-1,4-N-acetyl-D- glucosaminyldiphosphoundecaprenol + 45 CDPglycerol <-> 45 CMP + 45 proton + Prenol-45n teichoic acid | cytosol | - | - | -
D-alanine-polyphosphoribitol ligase | 45 D-alanine + 45 ATP + Prenol-45n teichoic acid -> 45 AMP + 45 Water + 45 Diphosphate + Prenol-45n teichoic acid-alanine substituted | cytosol | - | (IC7_RS28750 or IC7_RS19030) and (WP_000807321.1 or WP_000807310.1 or IC7_RS19025 or IC7_RS28745) and IC7_RS19035 and (IC7_RS26185 or IC7_RS19020) | -
Teichoic acid D-alanine substituted export | Peptidoglycan polymer (n-1 subunits) + Prenol-45n teichoic acid-alanine substituted <-> glycerol teichoic acid (n=45), linked, D-ala substituted + Undecaprenyl phosphate | cytosol | - | - | -
UDP-N-acetylglucosamine:undecaprenylphosphate N-acetylglucosamine -1-phosphate transferase | UDP-N-acetyl-alpha-D-glucosamine(2-) + Undecaprenyl phosphate -> UMP + Undecaprenyl diphospho N-acetyl-glucosamine | cytosol | 2.7.8.33 | IC7_RS10995 | -
Minor teichoic acid synthesis (n=30) | Water + 30 UDP-N-acetyl-D-galactosamine(2-) + 30 UDPglucose <-> minor teichoic acid (acetylgalactosamine glucose phosphate, n=30) + 30 UDP + 30 UMP | cytosol | - | - | -
teichuronic acid n=45 unlinked GalNAc-GlcA repeated | 45 UDP-N-acetyl-D-galactosamine(2-) + 45 UDP-D-glucuronate <-> 45 proton + teichuronic acid (GlcA + GalNac, 45 repeating unit) + 45 UDP + 45 UMP | cytosol | - | unknown gene and IC7_RS20100 and unknown genes and IC7_RS20105 and unknown gene | -
phospho-N-acetylmuramoyl-pentapeptide-transferase (gamma-glutamate) | UDP-N-acetylmuramoyl-L-alanyl-gamma-D-glutamyl-L-lysyl-D-alanyl-D-alanine + Undecaprenyl phosphate -> Undecaprenyl-diphospho-N-acetylmuramoyl-L-alanyl-gamma-D-glutamyl-L-lysyl-D-alanyl-D-alanine + UMP | cytosol | 2.7.8.13 | IC7_RS04770 or WP_000893066.1 | -
UDP-N-acetylglucosamine-N-acetylmuramyl-(pentapeptide)pyrophosphoryl-undecaprenol N-acetylglucosamine transferase | Undecaprenyl-diphospho-N-acetylmuramoyl-L-alanyl-gamma-D-glutamyl-L-lysyl-D-alanyl-D-alanine + UDP-N-acetyl-alpha-D-glucosamine(2-) -> proton + Undecaprenyl-diphospho-N-acetylmuramoyl-(N-acetylglucosamine)-L-alanyl-gamma-D-glutamyl-L-lysyl-D-alanyl-D-alanine + UDP | cytosol | 2.4.1.227 | IC7_RS04755 or WP_001033972.1 or WP_001265413.1 or WP_001035071.1 or IC7_RS03900 or IC7_RS06495 | -
glutamine synthetase (uaaGgla) | ATP + Ammonium + Undecaprenyl-diphospho-N-acetylmuramoyl-(N-acetylglucosamine)-L-alanyl-gamma-D-glutamyl-L-lysyl-D-alanyl-D-alanine -> ADP + proton + hydrogenphosphate + Undecaprenyl-diphospho-N-acetylmuramoyl-(N-acetylglucosamine)-L-alanyl-D-isoglutaminyl-L-lysyl-D-alanyl-D-alanine | cytosol | 6.3.1.2 | IC7_RS03645 | -
phospho-N-acetylmuramoyl-pentapeptide-transferase (meso-2,6-diaminopimelate) | Undecaprenyl phosphate + UDP-N-acetylmuramoyl-L-alanyl-D-glutamyl-meso-2,6-diaminopimeloyl-D-alanyl-D-alanine -> Undecaprenyl-diphospho-N-acetylmuramoyl-L-alanyl-D-glutamyl-meso-2,6-diaminopimeloyl-D-alanyl-D-alanine + UMP | cytosol | 2.7.8.13 | WP_000893066.1 or IC7_RS04770 | -
UDP-N-acetylglucosamine-N-acetylmuramyl-(pentapeptide)pyrophosphoryl-undecaprenol N-acetylglucosamine transferase | UDP-N-acetyl-alpha-D-glucosamine(2-) + Undecaprenyl-diphospho-N-acetylmuramoyl-L-alanyl-D-glutamyl-meso-2,6-diaminopimeloyl-D-alanyl-D-alanine -> proton + Undecaprenyl-diphospho-N-acetylmuramoyl-(N-acetylglucosamine)-L-ala-D-glu-meso-2,6-diaminopimeloyl-D-ala-D-ala + UDP | cytosol | 2.4.1.227 | IC7_RS04755 or WP_001035071.1 or WP_001033972.1 or WP_001265413.1 or IC7_RS03900 or IC7_RS06495 | -
glutamine synthetase (uaagmda) | ATP + Ammonium + Undecaprenyl-diphospho-N-acetylmuramoyl-(N-acetylglucosamine)-L-ala-D-glu-meso-2,6-diaminopimeloyl-D-ala-D-ala -> ADP + proton + hydrogenphosphate + Undecaprenyl-diphospho-N-acetylmuramoyl-(N-acetylglucosamine)-L-alanyl-D-glutaminyl-meso-2,6-diaminopimeloyl-D-alanyl-D-alanine | cytosol | 6.3.1.2 | IC7_RS03645 | -
Peptidoglycan subunit synthesis | Peptidoglycan polymer (n-1 subunits) + proton + Undecaprenyl-diphospho-N-acetylmuramoyl-(N-acetylglucosamine)-L-ala-D-glu-meso-2,6-diaminopimeloyl-D-ala-D-ala -> Peptidoglycan polymer (n subunits) + Carbon dioxide + Undecaprenyl diphosphate | cytosol | - | IC7_RS23815 or IC7_RS17490 or IC7_RS12020 or IC7_RS30440 or IC7_RS19910 or IC7_RS19445 | -
undecaprenyl-diphosphatase | Water + Undecaprenyl diphosphate -> proton + hydrogenphosphate + Undecaprenyl phosphate | cytosol | 3.6.1.27 | IC7_RS13680 or WP_001279952.1 or IC7_RS19095 or IC7_RS25155 or IC7_RS15485 or WP_000010617.1 or WP_001011951.1 or WP_000796259.1 | -
Teichoic acid glucose substituted export | Peptidoglycan polymer (n-1 subunits) + Prenol-45n teichoic acid-glucose substituted <-> glycerol teichoic acid (n=45), linked, glucose substituted + Undecaprenyl phosphate | cytosol | - | - | -
Teichoic acid unsubstituted export | Peptidoglycan polymer (n-1 subunits) + Prenol-45n teichoic acid <-> glycerol teichoic acid (n=45), linked, unsubstituted + Undecaprenyl phosphate | cytosol | - | - | -
Polyglycerol-phosphate alpha-glucosyltransferase | Prenol-45n teichoic acid + 45 UDPglucose <-> 45 proton + Prenol-45n teichoic acid-glucose substituted + 45 UDP | cytosol | - | IC7_RS12245 | -
Ethanolamine ammonia-lyase | Ethanolamine -> Acetaldehyde + Ammonium | cytosol | 4.3.1.7 | IC7_RS13745 or WP_000610751.1 | -
glucosamine-1-phosphate N-acetyltransferase | Acetyl-CoA + D-Glucosamine 1-phosphate -> N-Acetyl-D-glucosamine 1-phosphate + Coenzyme A + proton | cytosol | 2.3.1.157 | 1053167.3.38_5_4.peg | -
glutamine synthetase (uaaAgld) | ATP + Ammonium + Undecaprenyl-diphospho-N-acetylmuramoyl-(N-acetylglucosamine)-L-alanyl-D-glutamyl-L-lysyl-D-alanyl-D-alanine -> ADP + proton + hydrogenphosphate + Undecaprenyl-diphospho-N-acetylmuramoyl-(N-acetylglucosamine)-L-alanyl-D-glutaminyl-L-lysyl-D-alanyl-D-alanine | cytosol | 6.3.1.2 | IC7_RS03645 | -
Hexadecanoyl(palmitoyl)-glycerol-3-phosphate O-acyltransferase | Glycerol 3-phosphate + fa6coa,Iso-C16:0 CoA Isohexadecanoyl-CoA <-> 1-hexadecanoyl-sn-glycerol 3-phosphate + Coenzyme A | cytosol | - | (WP_000610846.1 or WP_000237189.1) or ((IC7_RS02930 or IC7_RS23130) and IC7_RS04450) | -
isoheptadecanoyl-UDP-glucosyltransferase (monoglucosyl) | 1,2-Diisoheptadecanoyl-sn-glycerol + UDPglucose <-> proton + Monoglucosyl-1,2 diisoheptadecanoylglycerol + UDP | cytosol | - | IC7_RS14550 | -
isoheptadecanoyl-UDP-glucosyltransferase (diglucosyl) | Monoglucosyl-1,2 diisoheptadecanoylglycerol + UDPglucose <-> Diglucosyl-1,2 diisoheptadecanoylglycerol + proton + UDP | cytosol | - | IC7_RS14550 | -
isoheptadecanoyl-lipoteichoic acid synthesis (n=24), linked, unsubstituted | 24 CDPglycerol + Diglucosyl-1,2 diisoheptadecanoylglycerol <-> 24 CMP + 24 proton + Isoheptadecanoyllipoteichoic acid (n=24), linked, unsubstituted | cytosol | 2.7.8.12 | - | -
Isoheptadecanoyl-lipoteichoic acid synthesis n=24 linked glucose substituted | Isoheptadecanoyllipoteichoic acid (n=24), linked, unsubstituted + 24 UDPglucose <-> 24 proton + Isoheptadecanoyllipoteichoic acid (n=24), linked, glucose substituted + 24 UDP | cytosol | - | IC7_RS12245 | -
Isoheptadecanoyl-lipoteichoic acid synthesis n=24 unlinked D-alanine substituted | 24 D-alanine + 24 ATP + Isoheptadecanoyllipoteichoic acid (n=24), linked, unsubstituted -> 24 AMP + 24 Water + Isoheptadecanoyllipoteichoic acid (n=24), linked, D-alanine substituted + 24 Diphosphate | cytosol | - | IC7_RS19020 or IC7_RS26185 | -
isoheptadecanoyl-lipoteichoic acid synthesis (n=24), linked, N-acetylglucosamine substituted | Isoheptadecanoyllipoteichoic acid (n=24), linked, unsubstituted + 24 UDP-N-acetyl-alpha-D-glucosamine(2-) <-> 24 proton + Isoheptadecanoyllipoteichoic acid (n=24), linked, N-acetyl-D-glucosamine + 24 UDP | cytosol | 2.7.8.- | IC7_RS10995 | -
isopentadecanoyl-UDP-glucosyltransferase (monoglucosyl) | 1,2-Diisopentadecanoyl-sn-glycerol + UDPglucose <-> proton + Monoglucosyl-1,2 diisopentadecanoylglycerol + UDP | cytosol | - | IC7_RS14550 | -
isopentadecanoyl-UDP-glucosyltransferase (diglucosyl) | Monoglucosyl-1,2 diisopentadecanoylglycerol + UDPglucose <-> Diglucosyl-1,2 diisopentadecanoylglycerol + proton + UDP | cytosol | - | IC7_RS14550 | -
isotetradecanoyl-UDP-glucosyltransferase (monoglucosyl) | 1,2-Diisotetradecanoyl-sn-glycerol + UDPglucose <-> proton + Monoglucosyl-1,2 diisotetradecanoylglycerol + UDP | cytosol | - | IC7_RS14550 | -
isotetradecanoyl-UDP-glucosyltransferase (diglucosyl) | Monoglucosyl-1,2 diisotetradecanoylglycerol + UDPglucose <-> Diglucosyl-1,2 diisotetradecanoylglycerol + proton + UDP | cytosol | - | IC7_RS14550 | -
isohexadecanoyl-UDP-glucosyltransferase (monoglucosyl) | 1,2-Diisohexadecanoyl-sn-glycerol + UDPglucose <-> proton + Monoglucosyl-1,2 diisohexadecanoylglycerol + UDP | cytosol | - | IC7_RS14550 | -
isohexadecanoyl-UDP-glucosyltransferase (diglucosyl) | Monoglucosyl-1,2 diisohexadecanoylglycerol + UDPglucose <-> Diglucosyl-1,2 diisohexadecanoylglycerol + proton + UDP | cytosol | - | IC7_RS14550 | -
Myristoyl-UDP-glucosyltransferase monoglucosyl | 1,2-Diacyl-sn-glycerol (ditetradecanoyl, n-C14:0) + UDPglucose <-> proton + Monoglucosyl-1,2 dimyristoylglycerol + UDP | cytosol | - | IC7_RS14550 | -
Myristoyl-UDP-glucosyltransferase diglucosyl | Monoglucosyl-1,2 dimyristoylglycerol + UDPglucose <-> Diglucosyl-1,2 dimyristoylglycerol + proton + UDP | cytosol | - | IC7_RS14550 | -
phosphoglucosamine mutase | D-Glucosamine 1-phosphate <-> D-Glucosamine 6-phosphate | cytosol | 5.4.2.10 | 1053167.3.147_3.peg | -
Palmitoyl-UDP-glucosyltransferase monoglucosyl | 1,2-Diacyl-sn-glycerol (dihexadecanoyl, n-C16:0) + UDPglucose <-> proton + Monoglucosyl-1,2 dipalmitoylglycerol + UDP | cytosol | - | IC7_RS14550 | -
Palmitoyl-UDP-glucosyltransferase diglucosyl | Monoglucosyl-1,2 dipalmitoylglycerol + UDPglucose <-> Diglucosyl-1,2 dipalmitoylglycerol + proton + UDP | cytosol | - | IC7_RS14550 | -
Stearoyl-glycerol-3-phosphate O-acyltransferase | Glycerol 3-phosphate + Stearoyl-CoA (n-C18:0CoA) -> 1-octadecanoyl-sn-glycerol 3-phosphate + Coenzyme A | cytosol | - | (WP_000610846.1 or WP_000237189.1) or (IC7_RS04450 and (IC7_RS23130 or IC7_RS02930)) | -
Stearoyl-UDP-glucosyltransferase monoglucosyl | 1,2-Diacyl-sn-glycerol (dioctadecanoyl, n-C18:0) + UDPglucose -> proton + Monoglucosyl-1,2 distearoylglycerol + UDP | cytosol | - | IC7_RS14550 | -
Stearoyl-UDP-glucosyltransferase diglucosyl | Monoglucosyl-1,2 distearoylglycerol + UDPglucose -> Diglucosyl-1,2 distearoylglycerol + proton + UDP | cytosol | - | IC7_RS14550 | -
stearoyl-lipoteichoic acid synthesis (n=24), linked, unsubstituted | 24 CDPglycerol + Diglucosyl-1,2 distearoylglycerol <-> 24 CMP + 24 proton + Stearoyllipoteichoic acid (n=24), linked, unsubstituted | cytosol | 2.7.8.12 | - | -
Stearoyl-lipoteichoic acsd synthesis n=24 linked glucose substituted | Stearoyllipoteichoic acid (n=24), linked, unsubstituted + 24 UDPglucose <-> 24 proton + Stearoyllipoteichoic acid (n=24), linked, glucose substituted + 24 UDP | cytosol | - | IC7_RS12245 | -
Stearoyl-lipoteichoic acid synthesis n=24 unlinked D-alanine substituted | 24 D-alanine + 24 ATP + Stearoyllipoteichoic acid (n=24), linked, unsubstituted -> 24 AMP + 24 Water + 24 Diphosphate + Stearoyllipoteichoic acid (n=24), linked, D-alanine substituted | cytosol | - | IC7_RS26185 or IC7_RS19020 | -
stearoyl-lipoteichoic acid synthesis (n=24), linked, N-acetylglucosamine substituted | Stearoyllipoteichoic acid (n=24), linked, unsubstituted + 24 UDP-N-acetyl-alpha-D-glucosamine(2-) <-> 24 proton + Stearoyllipoteichoic acid (n=24), linked, N-acetyl-D-glucosamine + 24 UDP | cytosol | 2.7.8.- | IC7_RS10995 | -
Tetradecanoyl-CoA(myristoyl)-glycerol-3-phosphate O-acyltransferase | Glycerol 3-phosphate + Tetradecanoyl-CoA (n-C14:0CoA) <-> 1-tetradecanoyl-sn-glycerol 3-phosphate + Coenzyme A | cytosol | - | (WP_000237189.1 or WP_000610846.1) or ((IC7_RS02930 or IC7_RS23130) and IC7_RS04450) | -
DTDP-4-Dehydrorhamnose 3, 5-Epimerase | dTDP-4-dehydro-6-deoxy-alpha-D-glucose(2-) -> dTDP-4-dehydro-6-deoxy-L-mannose(2-) | cytosol | 5.1.3.13 | WP_000869428.1 or IC7_RS18165 | -
anteisoheptadecanoyl-lipoteichoic acid synthesis (n=24), linked, unsubstituted | 24 CDPglycerol + Diglucosyl-1,2 dianteisoheptadecanoylglycerol <-> Anteisoheptadecanoyllipoteichoic acid (n=24), linked, unsubstituted + 24 CMP + 24 proton | cytosol | 2.7.8.12 | - | -
Anteisoheptadecanoyl-lipoteichoic acid synthesis n=24 linked glucose substituted | Anteisoheptadecanoyllipoteichoic acid (n=24), linked, unsubstituted + 24 UDPglucose <-> Anteisoheptadecanoyllipoteichoic acid (n=24), linked, glucose substituted + 24 proton + 24 UDP | cytosol | - | IC7_RS12245 | -
Anteisoheptadecanoyl-lipoteichoic acid synthesis n=24 unlinked D-alanine substituted | Anteisoheptadecanoyllipoteichoic acid (n=24), linked, unsubstituted + 24 D-alanine + 24 ATP -> Anteisoheptadecanoyllipoteichoic acid (n=24), linked, D-alanine substituted + 24 AMP + 24 Water + 24 Diphosphate | cytosol | - | IC7_RS19020 or IC7_RS26185 | -
anteisoheptadecanoyl-lipoteichoic acid synthesis (n=24), linked, N-acetylglucosamine substituted | Anteisoheptadecanoyllipoteichoic acid (n=24), linked, unsubstituted + 24 UDP-N-acetyl-alpha-D-glucosamine(2-) <-> Anteisoheptadecanoyllipoteichoic acid (n=24), linked, N-acetyl-D-glucosamine + 24 proton + 24 UDP | cytosol | 2.7.8.- | IC7_RS10995 | -
Myristoyl-lipoteichoic acid synthesis n=24 linked glucose substituted | Myristoyllipoteichoic acid (n=24), linked, unsubstituted + 24 UDPglucose <-> 24 proton + Myristoyllipoteichoic acid (n=24), linked, glucose substituted + 24 UDP | cytosol | - | IC7_RS12245 | -
Palmitoyl-lipoteichoic acid synthesis n=24 linked glucose substituted | Palmitoyllipoteichoic acid (n=24), linked, unsubstituted + 24 UDPglucose <-> 24 proton + Palmitoyllipoteichoic acid (n=24), linked, glucose substituted + 24 UDP | cytosol | - | IC7_RS12245 | -
Anteisopentadecanoyl-lipoteichoic acid synthesis n=24 linked glucose substituted | Anteisopentadecanoyllipoteichoic acid (n=24), linked, unsubstituted + 24 UDPglucose <-> Anteisopentadecanoyllipoteichoic acid (n=24), linked, glucose substituted + 24 proton + 24 UDP | cytosol | - | IC7_RS12245 | -
Isotetradecanoyl-lipoteichoic acid synthesis n=24 linked glucose substituted | Isotetradecanoyllipoteichoic acid (n=24), linked, unsubstituted + 24 UDPglucose <-> 24 proton + Isotetradecanoyllipoteichoic acid (n=24), linked, glucose substituted + 24 UDP | cytosol | - | IC7_RS12245 | -
Isopentadecanoyl-lipoteichoic acid synthesis n=24 linked glucose substituted | Isopentadecanoyllipoteichoic acid (n=24), linked, unsubstituted + 24 UDPglucose <-> 24 proton + Isopentadecanoyllipoteichoic acid (n=24), linked, glucose substituted + 24 UDP | cytosol | - | IC7_RS12245 | -
Isohexadecanoyl-lipoteichoic acid synthesis n=24 linked glucose substituted | Isohexadecanoyllipoteichoic acid (n=24), linked, unsubstituted + 24 UDPglucose <-> 24 proton + Isohexadecanoyllipoteichoic acid (n=24), linked, glucose substituted + 24 UDP | cytosol | - | IC7_RS12245 | -
Myristoyl-lipoteichoic acid synthesis n=24 unlinked D-alanine substituted | 24 D-alanine + 24 ATP + Myristoyllipoteichoic acid (n=24), linked, unsubstituted -> 24 AMP + 24 Water + Myristoyllipoteichoic acid (n=24), linked, D-alanine substituted + 24 Diphosphate | cytosol | - | IC7_RS19020 or IC7_RS26185 | -
Palmitoyl-lipoteichoic acid synthesis n=24 unlinked D-alanine substituted | 24 D-alanine + 24 ATP + Palmitoyllipoteichoic acid (n=24), linked, unsubstituted -> 24 AMP + 24 Water + Palmitoyllipoteichoic acid (n=24), linked, D-alanine substituted + 24 Diphosphate | cytosol | - | IC7_RS26185 or IC7_RS19020 | -
Anteisopentadecanoyl-lipoteichoic acid synthesis n=24 unlinked D-alanine substituted | Anteisopentadecanoyllipoteichoic acid (n=24), linked, unsubstituted + 24 D-alanine + 24 ATP -> Anteisopentadecanoyllipoteichoic acid (n=24), linked, D-alanine substituted + 24 AMP + 24 Water + 24 Diphosphate | cytosol | - | IC7_RS19020 or IC7_RS26185 | -
Isotetradecanoyl-lipoteichoic acid synthesis n=24 unlinked D-alanine substituted | 24 D-alanine + 24 ATP + Isotetradecanoyllipoteichoic acid (n=24), linked, unsubstituted -> 24 AMP + 24 Water + Isotetradecanoyllipoteichoic acid (n=24), linked, D-alanine substituted + 24 Diphosphate | cytosol | - | IC7_RS26185 or IC7_RS19020 | -
Isopentadecanoyl-lipoteichoic acid synthesis n=24 unlinked D-alanine substituted | 24 D-alanine + 24 ATP + Isopentadecanoyllipoteichoic acid (n=24), linked, unsubstituted -> 24 AMP + 24 Water + Isopentadecanoyllipoteichoic acid (n=24), linked, D-alanine substituted + 24 Diphosphate | cytosol | - | IC7_RS26185 or IC7_RS19020 | -
Isohexadecanoyl-lipoteichoic acid synthesis n=24 unlinked D-alanine substituted | 24 D-alanine + 24 ATP + Isohexadecanoyllipoteichoic acid (n=24), linked, unsubstituted -> 24 AMP + 24 Water + Isohexadecanoyllipoteichoic acid (n=24), linked, D-alanine substituted + 24 Diphosphate | cytosol | - | IC7_RS26185 or IC7_RS19020 | -
myristoyl-lipoteichoic acid synthesis (n=24), linked, N-acetylglucosamine substituted | Myristoyllipoteichoic acid (n=24), linked, unsubstituted + 24 UDP-N-acetyl-alpha-D-glucosamine(2-) <-> 24 proton + Myristoyllipoteichoic acid (n=24), linked, N-acetyl-D-glucosamine + 24 UDP | cytosol | 2.7.8.- | IC7_RS10995 | -
palmitoyl-lipoteichoic acid synthesis (n=24), linked, N-acetylglucosamine substituted | Palmitoyllipoteichoic acid (n=24), linked, unsubstituted + 24 UDP-N-acetyl-alpha-D-glucosamine(2-) <-> 24 proton + Palmitoyllipoteichoic acid (n=24), linked, N-acetyl-D-glucosamine + 24 UDP | cytosol | 2.7.8.- | IC7_RS10995 | -
anteisopentadecanoyl-lipoteichoic acid synthesis (n=24), linked, N-acetylglucosamine substituted | Anteisopentadecanoyllipoteichoic acid (n=24), linked, unsubstituted + 24 UDP-N-acetyl-alpha-D-glucosamine(2-) <-> Anteisopentadecanoyllipoteichoic acid (n=24), linked, N-acetyl-D-glucosamine + 24 proton + 24 UDP | cytosol | 2.7.8.- | IC7_RS10995 | -
isotetradecanoyl-lipoteichoic acid synthesis (n=24), linked, N-acetylglucosamine substituted | Isotetradecanoyllipoteichoic acid (n=24), linked, unsubstituted + 24 UDP-N-acetyl-alpha-D-glucosamine(2-) <-> 24 proton + Isotetradecanoyllipoteichoic acid (n=24), linked, N-acetyl-D-glucosamine + 24 UDP | cytosol | 2.7.8.- | IC7_RS10995 | -
isopentadecanoyl-lipoteichoic acid synthesis (n=24), linked, N-acetylglucosamine substituted | Isopentadecanoyllipoteichoic acid (n=24), linked, unsubstituted + 24 UDP-N-acetyl-alpha-D-glucosamine(2-) <-> 24 proton + Isopentadecanoyllipoteichoic acid (n=24), linked, N-acetyl-D-glucosamine + 24 UDP | cytosol | 2.7.8.- | IC7_RS10995 | -
isohexadecanoyl-lipoteichoic acid synthesis (n=24), linked, N-acetylglucosamine substituted | Isohexadecanoyllipoteichoic acid (n=24), linked, unsubstituted + 24 UDP-N-acetyl-alpha-D-glucosamine(2-) <-> 24 proton + Isohexadecanoyllipoteichoic acid (n=24), linked, N-acetyl-D-glucosamine + 24 UDP | cytosol | 2.7.8.- | IC7_RS10995 | -
UDP-N-acetylenolpyruvoylglucosamine reductase | proton + Nicotinamide adenine dinucleotide phosphate - reduced + UDP-N-acetyl-3-O-(1-carboxyvinyl)-D-glucosamine -> Nicotinamide adenine dinucleotide phosphate + UDP-N-acetylmuramate | cytosol | 1.1.1.158 | IC7_RS04750 or WP_000437017.1 or WP_001057097.1 or IC7_RS10500 | -
UDP-N-acetylmuramoyl-L-alanine synthetase | L-alanine + ATP + UDP-N-acetylmuramate -> ADP + proton + hydrogenphosphate + UDP-N-acetylmuramoyl-L-alanine | cytosol | 6.3.2.8 | IC7_RS08595 or WP_000012511.1 | -
UDP-N-acetylmuramoyl-L-alanyl-D-glutamate synthetase | ATP + D-Glutamate + UDP-N-acetylmuramoyl-L-alanine -> ADP + proton + hydrogenphosphate + UDP-N-acetylmuramoyl-L-alanyl-D-glutamate | cytosol | 6.3.2.9 | WP_000849654.1 or IC7_RS04765 | -
UDP-N-acetylmuramoyl-L-alanyl-D-glutamate:L-lysine ligase | ATP + L-lysine + UDP-N-acetylmuramoyl-L-alanyl-D-glutamate <-> ADP + proton + hydrogenphosphate + UDP-N-acetylmuramoyl-L-alanyl-alpha-D-glutamyl-L-lysine | cytosol | - | IC7_RS06555 or WP_000656844.1 or WP_000366605.1 | -
UDP-N-acetylmuramoyl-L-alanyl-D-glutamyl-meso-2,6-diaminopimelate synthetase | meso-2,6-Diaminoheptanedioate + ATP + UDP-N-acetylmuramoyl-L-alanyl-D-glutamate -> ADP + proton + hydrogenphosphate + UDP-N-acetylmuramoyl-L-alanyl-D-gamma-glutamyl-meso-2,6-diaminopimelate | cytosol | 6.3.2.13 | IC7_RS04775 | -
UDP-N-acetylmuramoyl-L-alanyl-D-glutamyl-meso-2,6-diaminopimeloyl-D-alanyl-D-alanine synthetase | D-Alanyl-D-alanine + ATP + UDP-N-acetylmuramoyl-L-alanyl-D-gamma-glutamyl-meso-2,6-diaminopimelate -> ADP + proton + hydrogenphosphate + UDP-N-acetylmuramoyl-L-alanyl-D-glutamyl-meso-2,6-diaminopimeloyl-D-alanyl-D-alanine | cytosol | 6.3.2.15 | IC7_RS24335 | -
Undecaprenyl diphosphate synthase | Farnesyl diphosphate + 8 Isopentenyl diphosphate -> 8 Diphosphate + Undecaprenyl diphosphate | cytosol | 2.5.1.31 | IC7_RS04300 | -
URFGTT | 2-Octaprenyl-6-methoxy-1,4-benzoquinone + S-Adenosyl-L-methionine -> 2-Octaprenyl-3-methyl-6-methoxy-1,4-benzoquinone + S-Adenosyl-L-homocysteine + proton | cytosol | 2.1.1.- | 1053167.3.1449_13.peg or 1053167.3.1974_13.peg | -

Genes: IC7_RS10995, IC7_RS16715, WP_000960301.1, WP_001225454.1, IC7_RS28750, IC7_RS19030, WP_000807321.1, WP_000807310.1, IC7_RS19025, IC7_RS28745, IC7_RS19035, IC7_RS26185, IC7_RS19020, IC7_RS06555, WP_000656844.1, WP_000366605.1, WP_000893066.1, IC7_RS04770, IC7_RS13745, WP_000610751.1, 1053167.3.38_5_4.peg, IC7_RS03645, WP_000610846.1, WP_000237189.1, IC7_RS02930, IC7_RS23130, IC7_RS04450, IC7_RS14550, IC7_RS23815, IC7_RS17490, IC7_RS12020, IC7_RS30440, IC7_RS19910, IC7_RS19445, 1053167.3.147_3.peg, IC7_RS12245, WP_000730988.1, WP_000869428.1, IC7_RS18165, IC7_RS20100, IC7_RS20105, IC7_RS04775, IC7_RS04755, WP_001033972.1, WP_001265413.1, WP_001035071.1, IC7_RS03900, IC7_RS06495, WP_000849654.1, IC7_RS04765, IC7_RS08595, WP_000012511.1, IC7_RS04750, WP_000437017.1, WP_001057097.1, IC7_RS10500, IC7_RS13680, WP_001279952.1, IC7_RS19095, IC7_RS25155, IC7_RS15485, WP_000010617.1, WP_001011951.1, WP_000796259.1, IC7_RS04300, IC7_RS24335, 1053167.3.1449_13.peg, 1053167.3.1974_13.peg

Subsystem: Cell wall biosynthesis